One subsystem of Roseibacterium-elongatum (paromita98/RECONSTRUCTION-OF-GENOME-SCALE-METABOLIC-MODEL), a genome-scale metabolic model of Roseicyclus elongatus: 13 reactions and 8 genes.

1. CTP: 2-C-Methyl-D-erythritol 4-phosphate cytidylyltransferase, EC 2.7.7.60
   CTP + 2-C-methyl-D-erythritol4-phosphate ⇌ PPi + 4--cytidine5-diphospho-2-C-methyl-D-erythritol  (cytosol)
   Genes: NZ_CP004372_1_2759260_2758190
   KEGG R05633; MetaNetX MNXR96807

2. ATP:4-(Cytidine 5'-diphospho)-2-C-methyl-D-erythritol 2-phosphotransferase, EC 2.7.1.148
   ATP + 4--cytidine5-diphospho-2-C-methyl-D-erythritol → H+ + ADP + 2-phospho-4--cytidine5-diphospho-2-C-methyl-D-erythritol  (cytosol)
   KEGG R05634; MetaNetX MNXR96558

3. 2-Phospho-4-(cytidine 5'-diphospho)-2-C-methyl-D-erythritol CMP-lyase (cyclizing), EC 4.6.1.12
   2-phospho-4--cytidine5-diphospho-2-C-methyl-D-erythritol → CMP + 2-C-methyl-D-erythritol2-4-cyclodiphosphate  (cytosol)
   Genes: NZ_CP004372_1_2759323_2758187
   KEGG R05637; MetaNetX MNXR101424

4. 2C-methyl-D-erythritol 2,4 cyclodiphosphate dehydratase, EC 1.17.7.3
   H+ + NADH + 2-C-methyl-D-erythritol2-4-cyclodiphosphate → H2O + NAD + 1-Hydroxy-2-methyl-2-butenyl 4-diphosphate  (cytosol)
   Genes: NZ_CP004372_1_2958083_2957058

5. isopentenyl-diphosphate:NAD(P)+ oxidoreductase, EC 1.17.7.4, 1.17.1.2
   H+ + NADPH + 1-Hydroxy-2-methyl-2-butenyl 4-diphosphate → H2O + NADP + Isopentenyldiphosphate  (cytosol)
   Genes: NZ_CP004372_1_1471678_1470731

6. Isopentenyl-diphosphate delta3-delta2-isomerase, EC 5.3.3.2
   Isopentenyldiphosphate ⇌ DMAPP  (cytosol)
   Genes: NZ_CP004372_1_1078274_1077777
   KEGG R01123; MetaNetX MNXR100796

7. 1-hydroxy-2-methyl-2-(E)-butenyl 4-diphosphate reductase (dmpp), EC 1.17.7.4, 1.17.1.2
   H2O + NAD + DMAPP → H+ + NADH + 1-Hydroxy-2-methyl-2-butenyl 4-diphosphate  (cytosol)
   Genes: NZ_CP004372_1_1471678_1470731

8. dimethyallyl diphosphate:NADP+ oxidoreductase, EC 1.17.7.4, 1.17.1.2
   H+ + NADPH + 1-Hydroxy-2-methyl-2-butenyl 4-diphosphate → H2O + NADP + DMAPP  (cytosol)
   Genes: NZ_CP004372_1_1471678_1470731

9. isopentenyl-diphosphate:NAD+ oxidoreductase, EC 1.17.7.4, 1.17.1.2
   H+ + NADH + 1-Hydroxy-2-methyl-2-butenyl 4-diphosphate → H2O + NAD + Isopentenyldiphosphate  (cytosol)
   Genes: NZ_CP004372_1_1471678_1470731

10. (E)-4-hydroxy-3-methylbut-2-enyl-diphosphate synthase, EC 1.17.7.3
   2 H+ + 2-C-methyl-D-erythritol2-4-cyclodiphosphate + 2 Reducedferredoxin → H2O + 1-Hydroxy-2-methyl-2-butenyl 4-diphosphate + 2 Oxidizedferredoxin  (cytosol)
   Genes: NZ_CP004372_1_2958083_2957058

11. 1-Deoxy-D-xylulose-5-phosphate pyruvate-lyase (carboxylating), EC 2.2.1.7, 4.1.3.37
   H+ + Pyruvate + Glyceraldehyde3-phosphate → CO2 + 1-deoxy-D-xylulose5-phosphate  (cytosol)
   Genes: NZ_CP004372_1_1075766_1077652 or NZ_CP004372_1_1199918_1198026
   KEGG R05636; MetaNetX MNXR97831

12. 1-Deoxy-D-xylulose-5-phosphate isomeroreductase, EC 1.1.1.267
   NADP + 2-C-methyl-D-erythritol4-phosphate ⇌ H+ + NADPH + 1-deoxy-D-xylulose5-phosphate  (cytosol)
   Genes: NZ_CP004372_1_2594345_2595403
   KEGG R05688; MetaNetX MNXR97830

13. Isopentenyl phosphate isomerase, EC 5.3.3.2
   Isopentenyl phosphate ⇌ DMAP  (cytosol)
   Genes: NZ_CP004372_1_1078274_1077777

Subsystem: methylerythritol phosphate pathway I